Methane metabolism in Escherichia coli EC1862
Subsystem of AGORA2 Escherichia coli EC1862, a genome-scale metabolic model of Escherichia coli EC1862, version 2.01. It holds 5 reactions and 6 genes.

1. 6-phospho-3-hexuloisomerase, EC 5.3.1.27
   D-arabino-6-Phospho-hex-3-ulose <-> D-Fructose 6-phosphate  (cytosol)
   Genes: BE33_RS04640 or WP_001149589.1

2. alpha,beta-Dihydroxyethyl-TPP:formaldehyde glycolaldehydetransferase
   alpha,beta-Dihydroxyethyl-ThDP + formaldehyde <-> glycerone + H+ + Thiamine diphosphate  (cytosol)
   Genes: WP_000006821.1

3. D-Xylulose-5-phosphate:formaldehyde glycolaldehydetransferase
   formaldehyde + D-xylulose 5-phosphate(2-) <-> glycerone + Glyceraldehyde 3-phosphate  (cytosol)
   Genes: WP_000006821.1

4. formaldehyde dehydrogenase, EC 1.1.1, 1.1.1.284
   hydroxymethylglutathione + NAD+ <-> S-formylglutathionate(1-) + H+ + NADH  (cytosol)
   Genes: BE33_RS23200 or WP_000842102.1

5. S-(hydroxymethyl)glutathione:NADP+ oxidoreductase, EC 1.1.1.284
   S-(hydroxymethyl)glutathione(1-) + NADP+ <-> S-formylglutathionate(1-) + H+ + NADPH  (cytosol)
   Genes: WP_000646142.1 or (WP_000842102.1 or BE33_RS23200)